# Cardiolipin Biosynthesis CL(10:0/16:1(11Z)/18:0/24:1(9Z)) (SMP0004578, PW005376)

Organism: Saccharomyces cerevisiae
Category: Metabolite Pathway / Metabolic

## Reactions
1. Hydrogen Ion + Glycerone phosphate + NADPH => NADP + Glycerol 3-phosphate
2. (2E)-Hexadecenoyl-CoA + Glycerol 3-phosphate => Coenzyme A + 1-palmitoylglycerol 3-phosphate; catalyst: Glycerol-3-phosphate O-acyltransferase (GPT2, SCT1)
3. Palmityl-CoA + 1-palmitoylglycerol 3-phosphate => Coenzyme A + PA(10:0/16:1(11Z)); catalyst: oleoyl-CoA: lysophosphatidate acyltransferase (LOA1, ALE1, TGL4, SLC1, TGL5)
4. Transport: PA(10:0/16:1(11Z)) [Endoplasmic Reticulum] => PA(10:0/16:1(11Z)) [Mitochondrial Outer Membrane]; transporter: ERMES COMPLEX (MMM1, MDM12, MDM10, MDM34)
5. Transport: PA(10:0/16:1(11Z)) [Mitochondrial Outer Membrane] => PA(10:0/16:1(11Z)) [Inner Membrane]; transporter: Ups1/Mdm35p heterodimer (UPS1, MDM35)
6. PA(10:0/16:1(11Z)) + Cytidine triphosphate + Hydrogen Ion => Pyrophosphate + CDP-DG(10:0/16:1(11Z)); catalyst: Phosphatidate cytidylyltransferase (CDS1, TAM41); EC 2.7.7.41
7. CDP-DG(10:0/16:1(11Z)) + Glycerol 3-phosphate => Cytidine monophosphate + PGP(16:0/16:0) + Hydrogen Ion; catalyst: CDP-diacylglycerol--glycerol-3-phosphate 3-phosphatidyltransferase (PGS1); EC 2.7.8.5
8. Water + PGP(16:0/16:0) => PG(16:0/16:0) + Phosphate; catalyst: Phosphatidylglycerophosphatase GEP4, mitochondrial (GEP4); EC 3.1.3.27
9. PG(16:0/16:0) + CDP-DG(18:0/24:1(9Z)) => Cytidine monophosphate + CL(10:0/16:1(11Z)/18:0/24:1(9Z)) + Hydrogen Ion; catalyst: Cardiolipin synthase (CMP-forming) (CRD1); EC 2.7.8.41
10. CL(10:0/16:1(11Z)/18:0/24:1(9Z)) => CL(10:0/16:1(11Z)/18:0/24:1(9Z)) (the change is not specified)
11. CL(10:0/16:1(11Z)/18:0/24:1(9Z)) => 1-MLCL(0:0/16:0/16:0/16:0); catalyst: lipase Cldp1 (CENPK1137D_3078)
12. 1-MLCL(0:0/16:0/16:0/16:0) => 2-MLCL(16:0/16:0/16:0/0:0)
13. 2-MLCL(16:0/16:0/16:0/0:0) => 2-MLCL(16:0/16:0/16:0/0:0) (the change is not specified)
14. 2-MLCL(16:0/16:0/16:0/0:0) => CL(10:0/16:1(11Z)/18:0/24:1(9Z)); catalyst: transacylase Taz1p (CENPK1137D_1833)

## Proteins
Glycerol-3-phosphate O-acyltransferase 2 (GPT2, P36148); Glycerol-3-phosphate O-acyltransferase 1 (SCT1, P32784); acyl-CoA:lyso-phospholipid acyltransferase (ALE1, Q08548); Probable 1-acyl-sn-glycerol-3-phosphate acyltransferase (SLC1, P33333); Lipase 4 (TGL4, P36165); Lysophosphatidic acid:oleoyl-CoA acyltransferase 1 (LOA1, Q06508); Lipase 5 (TGL5, Q12043); CDP-diacylglycerol--glycerol-3-phosphate 3-phosphatidyltransferase (PGS1, P25578); Phosphatidate cytidylyltransferase, mitochondrial (TAM41, P53230); Phosphatidylglycerophosphatase GEP4, mitochondrial (GEP4, P38812); Protein UPS1, mitochondrial (UPS1, Q05776); Mitochondrial distribution and morphology protein 34 (MDM34, P53083); Phosphatidate cytidylyltransferase (CDS1, P38221); Mitochondrial distribution and morphology protein 35 (MDM35, O60200); Maintenance of mitochondrial morphology protein 1 (MMM1, P41800); Mitochondrial distribution and morphology protein 10 (MDM10, P18409); Mitochondrial distribution and morphology protein 12 (MDM12, Q92328); Cardiolipin synthase (CMP-forming) (CRD1, Q07560); lipase Cldp1 (CENPK1137D_3078, N1P9W4); transacylase Taz1p (CENPK1137D_1833, N1NWI7)

## Metabolites
(2E)-Hexadecenoyl-CoA; 1-MLCL(0:0/16:0/16:0/16:0); 1-palmitoylglycerol 3-phosphate; 2-MLCL(16:0/16:0/16:0/0:0); CDP-DG(10:0/16:1(11Z)); CDP-DG(18:0/24:1(9Z)); CL(10:0/16:1(11Z)/18:0/24:1(9Z)); Coenzyme A; Cytidine monophosphate; Cytidine triphosphate; Glycerol 3-phosphate; Glycerone phosphate; Hydrogen Ion; NADP; NADPH; PA(10:0/16:1(11Z)); PG(16:0/16:0); PGP(16:0/16:0); Palmityl-CoA; Phosphate; Pyrophosphate; Water

## Description
The biosynthesis of cardiolipin (CL) begins in the endoplasmic reticulum. Glycerone phosphate interacts with an NADPH resulting in the release of NADP and glycerol 3-phosphate. Glycerol 3-phosphate reacts with glycerol-3-phosphate O-acyltransferase resulting in the release of 1-acyl-sn-glycerol 3-phosphate (lysophosphatidic acid or LysoPA). The resulting compound reacts with an acyl-CoA via lysophosphatidate acyltransferase, resulting in the release of a phosphatidic acid (PA or 1,2-diacyl-sn-glycerol 3-phosphate). Phosphatidic acid is transported to the mitochondrial outer membrane. Once in, it gets transported into the mitochondrial inner membrane. The phosphatidic acid reacts with cytidine triphosphate through a phosphatidate cytidyltransferase resulting in the release of a CDP-diacylglycerol (CDP-DG). The resulting compound reacts with a glycerol 3-phosphate through a CDP-diacylglycerol-glycerol-3-phosphate 3-phosphatidyltransferase resulting in the release of cytidine monophosphate and phosphatidylglycerophosphate (PGP). PGP reacts with phosphatidylglycerophosphatase GEP4 resulting in the release of phosphatidylglycerol (PG). PG reacts with a CDP-DG through a cardiolipin synthase resulting in the release of CL and cytidine monophosphate. Cardiolipin remodelling begins with the removal of an acyl chain to form 1-monolysocardiolipin (1-MLCL) via the lipase Cld1p. This is followed by the enzyme Taz1p transferring an acyl chain from a phospholipid (e.g. phosphatidylcholine) to reform cardiolipin.

## References
PMID 8196651, PMID 7961476, PMID 15210723, PMID 7476212, PMID 8789261, PMID 9169874, PMID 11544256, PMID 8196765, PMID 24374639, PMID 7608137, PMID 1332308, PMID 8972579, PMID 8203164